S3_minglc_871_04-11-2021 (andreas-wagner-uzh/community-assembly-2022): Steroid hormone biosynthesis
Organism: an organism or community that the file does not name
4 reactions.
The model file names no subsystems; reactions are grouped by the subsystem or pathway that their identifiers have in BiGG, VMH, KEGG or MetaCyc, so a group may be only a fragment of its pathway.

reaction | equation | compartment | EC | gene rule | PMID
Estradiol-17beta:NAD+ 17-oxidoreductase | NAD + Estradiol ⇌ NADH + H+ + Estrone | cytosol | - | - | -
Testosterone:NAD+ oxidoreductase | NAD + Testosterone ⇌ NADH + H+ + Androstenedione | cytosol | - | - | -
Estriol:NADP+ 17-oxidoreductase | NADP + Estriol ⇌ NADPH + H+ + 16alpha-Hydroxyestrone | cytosol | - | - | -
Estrone 3-sulfate sulfohydrolase | H2O + Estrone 3-sulfate → Sulfate + Estrone | cytosol | - | - | -